One subsystem of AGORA2 Ureaplasma urealyticum serovar 8 str ATCC 27618, a genome-scale metabolic model of Ureaplasma urealyticum serovar 8 str ATCC 27618, version 2.01: 81 reactions and 8 genes.

- 14-methyl-hexa-decanoyl-ACP + CoA <=> acyl carrier protein + fa12coa,Anteiso-C17:0 CoA Anteisoheptadecanoyl-CoA in the cytosol. 14-methyl-hexa-decanoyl-ACP[acyl-carrier-protein] transferase (EC 2.3.1.180), no gene assigned.
- 2-methylbutanoyl-CoA(4-) + acyl carrier protein <=> 2-methylbutanoyl-ACP,2-methylbutyryl-ACP + CoA in the cytosol. 2-methylbutanoyl-CoA[acyl-carrier-protein] transferase (EC 2.3.1.180), no gene assigned.
- 15-methyl-hexa-decanoyl-ACP + CoA <=> acyl carrier protein + fa11coa, Iso-C17:0 CoA Isoheptadecanoyl-CoA in the cytosol. 15-methyl-hexa-decanoyl-ACP[acyl-carrier-protein] transferase (EC 2.3.1.180), no gene assigned.
- acyl carrier protein + Isovaleryl-CoA <=> 3-methylbutanoyl-ACP,isovaleryl-ACP + CoA in the cytosol. 3-methylbutanoyl-CoA[acyl-carrier-protein] transferase (EC 2.3.1.180), no gene assigned.
- 1-isoheptadecanoyl-sn-glycerol 3-phosphate (15-methyl-hexadecanoyl, iso-C17) + fa11coa, Iso-C17:0 CoA Isoheptadecanoyl-CoA => CoA + 1,2-diisoheptadecanoyl-sn-glycerol 3-phosphate (15-methyl-hexadecanoyl, iso-C17) in the cytosol. isoheptadecanoyl-1-acylglycerol-3-phosphate O-acyltransferase (EC 2.3.1.51), encoded by g.2647.peg.545.
- CTP + H+ + 1,2-diisoheptadecanoyl-sn-glycerol 3-phosphate (15-methyl-hexadecanoyl, iso-C17) => CDP-1,2-diisoheptadecanoylglycerol (15-methyl-hexadecanoyl, iso-C17) + Diphosphate in the cytosol. isoheptadecanoyl-phosphatidate cytidylyltransferase (EC 2.7.7.41), encoded by g.2647.peg.3.
- CDP-1,2-diisoheptadecanoylglycerol (15-methyl-hexadecanoyl, iso-C17) + Glycerol 3-phosphate => CMP + H+ + Phosphatidylglycerophosphate (15-methyl-hexadecanoyl, iso-C17) in the cytosol. isoheptadecanoyl-CDPdiacylglycerolsn-glycerol-3-phosphate 3-phosphatidyltransferase (EC 2.7.8.5), encoded by g.2647.peg.676.
- H2O + Phosphatidylglycerophosphate (15-methyl-hexadecanoyl, iso-C17) => Phosphatidylglycerol (15-methyl-hexadecanoyl, iso-C17) + phosphate in the cytosol. isoheptadecanoyl-Phosphatidylglycerophosphate phosphohydrolase (EC 3.1.3.27), no gene assigned.
- 2 Phosphatidylglycerol (15-methyl-hexadecanoyl, iso-C17) <=> cardiolipin (15-methyl-hexadecanoyl, iso-C17) + Glycerol in the cytosol. isoheptadecanoyl-cardiolipin synthase (EC 2.7.8.-), encoded by g.2647.peg.219.
- 2 Phosphatidylglycerol (ditetradecanoyl, n-C14:0) <=> cardiolipin (tetratetradecanoyl, n-C14:0) + Glycerol in the cytosol. myristoyl-cardiolipin synthase (EC 2.7.8.-), encoded by g.2647.peg.219.
- 2 Phosphatidylglycerol (dihexadecanoyl, n-C16:0) <=> cardiolipin (tetrahexadecanoyl, n-C16:0) + Glycerol in the cytosol. palmitoyl-cardiolipin synthase (EC 2.7.8.-), encoded by g.2647.peg.219.
- 2 Phosphatidylglycerol (dioctadecanoyl, n-C18:0) <=> cardiolipin (tetraoctadecanoyl, n-C18:0) + Glycerol in the cytosol. stearoyl-cardiolipin synthase (EC 2.7.8.-), encoded by g.2647.peg.219.
- 2 Phosphatidylglycerol (12-methyl-tetradecanoyl, anteiso-C15) <=> cardiolipin (12-methyl-tetradecanoyl, anteiso-C15) + Glycerol in the cytosol. anteisopentadecanoyl-cardiolipin synthase (EC 2.7.8.-), encoded by g.2647.peg.219.
- 2 Phosphatidylglycerol (14-methyl-hexadecanoyl, anteiso-C17) <=> cardiolipin (14-methyl-hexadecanoyl, anteiso-C17) + Glycerol in the cytosol. anteisoheptadecanoyl-cardiolipin synthase (EC 2.7.8.-), encoded by g.2647.peg.219.
- 2 Phosphatidylglycerol (12-methyltridecanoyl, iso-C14) <=> cardiolipin (12-methyl-tridecanoyl, iso-C14) + Glycerol in the cytosol. isotetradecanoyl-cardiolipin synthase (EC 2.7.8.-), encoded by g.2647.peg.219.
- 2 Phosphatidylglycerol (13-methyltetradecanoyl, iso-C15) <=> cardiolipin (13-methyl-tetradecanoyl, iso-C15) + Glycerol in the cytosol. isopentadecanoyl-cardiolipin synthase (EC 2.7.8.-), encoded by g.2647.peg.219.
- 2 Phosphatidylglycerol (14-methylpentadecanoyl, iso-C16) <=> cardiolipin (14-methyl-pentadecanoyl, iso-C16) + Glycerol in the cytosol. isohexadecanoyl-cardiolipin synthase (EC 2.7.8.-), encoded by g.2647.peg.219.
- CDP-1,2-diisoheptadecanoylglycerol (15-methyl-hexadecanoyl, iso-C17) + L-serine => CMP + H+ + Phosphatidylserine (15-methyl-hexadecanoyl, iso-C17) in the cytosol. isoheptadecanoyl-CDPdiacylglycerol-serine O-phosphatidyltransferase (EC 2.7.8.8), no gene assigned.
- H+ + Phosphatidylserine (15-methyl-hexadecanoyl, iso-C17) => CO2 + Phosphatidylethanolamine (15-methyl-hexadecanoyl, iso-C17) in the cytosol. isoheptadecanoyl-phosphatidylserine decarboxylase (EC 4.1.1.65), no gene assigned.
- Glycerol 3-phosphate + fa11coa, Iso-C17:0 CoA Isoheptadecanoyl-CoA => 1-isoheptadecanoyl-sn-glycerol 3-phosphate (15-methyl-hexadecanoyl, iso-C17) + CoA in the cytosol. isoheptadecanoyl-glycerol-3-phosphate O-acyltransferase (EC 2.3.1.15), encoded by g.2647.peg.620 and g.2647.peg.271.
- 1-anteisoheptadecanoyl-sn-glycerol 3-phosphate (14-methyl-hexadecanoyl, anteiso-C17) + fa12coa,Anteiso-C17:0 CoA Anteisoheptadecanoyl-CoA => CoA + 1,2-dianteisoheptadecanoyl-sn-glycerol 3-phosphate (14-methyl-hexadecanoyl, anteiso-C17) in the cytosol. anteisoheptadecanoyl-1-acylglycerol-3-phosphate O-acyltransferase (EC 2.3.1.51), encoded by g.2647.peg.545.
- CTP + H+ + 1,2-dianteisoheptadecanoyl-sn-glycerol 3-phosphate (14-methyl-hexadecanoyl, anteiso-C17) => CDP-1,2-dianteisoheptadecanoylglycerol (14-methyl-hexadecanoyl, anteiso-C17) + Diphosphate in the cytosol. anteisoheptadecanoyl-phosphatidate cytidylyltransferase (EC 2.7.7.41), encoded by g.2647.peg.3.
- CDP-1,2-dianteisoheptadecanoylglycerol (14-methyl-hexadecanoyl, anteiso-C17) + Glycerol 3-phosphate => CMP + H+ + Phosphatidylglycerophosphate (14-methyl-hexadecanoyl, anteiso-C17) in the cytosol. anteisoheptadecanoyl-CDPdiacylglycerolsn-glycerol-3-phosphate 3-phosphatidyltransferase (EC 2.7.8.5), encoded by g.2647.peg.676.
- H2O + Phosphatidylglycerophosphate (14-methyl-hexadecanoyl, anteiso-C17) => Phosphatidylglycerol (14-methyl-hexadecanoyl, anteiso-C17) + phosphate in the cytosol. anteisoheptadecanoyl-Phosphatidylglycerophosphate phosphohydrolase (EC 3.1.3.27), no gene assigned.
- CDP-1,2-dianteisoheptadecanoylglycerol (14-methyl-hexadecanoyl, anteiso-C17) + L-serine => CMP + H+ + Phosphatidylserine (14-methyl-hexadecanoyl, anteiso-C17) in the cytosol. anteisoheptadecanoyl-CDPdiacylglycerol-serine O-phosphatidyltransferase (EC 2.7.8.8), no gene assigned.
- H+ + Phosphatidylserine (14-methyl-hexadecanoyl, anteiso-C17) => CO2 + Phosphatidylethanolamine (14-methyl-hexadecanoyl, anteiso-C17) in the cytosol. anteisoheptadecanoyl-phosphatidylserine decarboxylase (EC 4.1.1.65), no gene assigned.
- fa12coa,Anteiso-C17:0 CoA Anteisoheptadecanoyl-CoA + Glycerol 3-phosphate => 1-anteisoheptadecanoyl-sn-glycerol 3-phosphate (14-methyl-hexadecanoyl, anteiso-C17) + CoA in the cytosol. anteisoheptadecanoyl-glycerol-3-phosphate O-acyltransferase (EC 2.3.1.15), encoded by g.2647.peg.620 and g.2647.peg.271.
- Dodecanoyl-ACP (n-C12:0ACP) + Glycerol 3-phosphate => 1-acyl-sn-glycerol 3-phosphate(2-) + acyl carrier protein in the cytosol. glycerol-3-phosphate acyltransferase (C12:0) (EC 2.3.1.15), encoded by g.2647.peg.271 and g.2647.peg.620.
- 1-acyl-sn-glycerol 3-phosphate(2-) + Dodecanoyl-ACP (n-C12:0ACP) => acyl carrier protein + 1,2-didodecanoyl-sn-glycerol 3-phosphate in the cytosol. 1-tetradecanoyl-sn-glycerol 3-phosphate O-acyltransferase (n-C12:0) (EC 2.3.1.51), encoded by g.2647.peg.545.
- CTP + H+ + 1,2-didodecanoyl-sn-glycerol 3-phosphate => CDP-1,2-didodecanoylglycerol + Diphosphate in the cytosol. CDP-diacylglycerol synthetase (n-C12:0) (EC 2.7.7.41), encoded by g.2647.peg.3.
- CDP-1,2-didodecanoylglycerol + Glycerol 3-phosphate => CMP + H+ + Phosphatidylglycerophosphate (didodecanoyl, n-C12:0) in the cytosol. Phosphatidylglycerol synthase (n-C12:0) (EC 2.7.8.5), encoded by g.2647.peg.676.
- Glycerol 3-phosphate + Myristoyl-ACP (n-C14:0ACP) => 1-tetradecanoyl-sn-glycerol 3-phosphate + acyl carrier protein in the cytosol. glycerol-3-phosphate acyltransferase (C14:0) (EC 2.3.1.15), encoded by g.2647.peg.620 and g.2647.peg.271.
- 1-tetradecanoyl-sn-glycerol 3-phosphate + Tetradecanoyl-CoA (n-C14:0CoA) => CoA + 1,2-ditetradecanoyl-sn-glycerol 3-phosphate in the cytosol. myristoyl-1-acylglycerol-3-phosphate O-acyltransferase (EC 2.3.1.51), encoded by g.2647.peg.545.
- CTP + H+ + 1,2-ditetradecanoyl-sn-glycerol 3-phosphate => CDP-1,2-ditetradecanoylglycerol + Diphosphate in the cytosol. CDP-diacylglycerol synthetase (n-C14:0) (EC 2.7.7.41), encoded by g.2647.peg.3.
- CDP-1,2-ditetradecanoylglycerol + Glycerol 3-phosphate => CMP + H+ + Phosphatidylglycerophosphate (ditetradecanoyl, n-C14:0) in the cytosol. Phosphatidylglycerol synthase (n-C14:0) (EC 2.7.8.5), encoded by g.2647.peg.676.
- 1-tetradecanoyl-sn-glycerol 3-phosphate + Myristoyl-ACP (n-C14:0ACP) => acyl carrier protein + 1,2-ditetradecanoyl-sn-glycerol 3-phosphate in the cytosol. 1-tetradecanoyl-sn-glycerol 3-phosphate O-acyltransferase (n-C14:0) (EC 2.3.1.51), encoded by g.2647.peg.545.
- Glycerol 3-phosphate + cis-tetradec-7-enoyl-[acyl-carrier protein] (n-C14:1) => 1-tetradec-7-enoyl-sn-glycerol 3-phosphate + acyl carrier protein in the cytosol. glycerol-3-phosphate acyltransferase (C14:1) (EC 2.3.1.15), encoded by g.2647.peg.620 and g.2647.peg.271.
- 1-tetradec-7-enoyl-sn-glycerol 3-phosphate + cis-tetradec-7-enoyl-[acyl-carrier protein] (n-C14:1) => acyl carrier protein + 1,2-ditetradec-7-enoyl-sn-glycerol 3-phosphate in the cytosol. 1-tetradec-7-enoyl-sn-glycerol 3-phosphate O-acyltransferase (n-C14:1) (EC 2.3.1.51), encoded by g.2647.peg.545.
- CTP + H+ + 1,2-ditetradec-7-enoyl-sn-glycerol 3-phosphate => CDP-1,2-ditetradec-7-enoylglycerol + Diphosphate in the cytosol. CDP-diacylglycerol synthetase (n-C14:1) (EC 2.7.7.41), encoded by g.2647.peg.3.
- CDP-1,2-ditetradec-7-enoylglycerol + Glycerol 3-phosphate => CMP + H+ + Phosphatidylglycerophosphate (ditetradec-7-enoyl, n-C14:1) in the cytosol. Phosphatidylglycerol synthase (n-C14:1) (EC 2.7.8.5), encoded by g.2647.peg.676.
- Glycerol 3-phosphate + Palmitoyl-ACP (n-C16:0ACP) => 1-hexadecanoyl-sn-glycerol 3-phosphate + acyl carrier protein in the cytosol. glycerol-3-phosphate acyltransferase (C16:0) (EC 2.3.1.15), encoded by g.2647.peg.620 and g.2647.peg.271.
- 1-hexadecanoyl-sn-glycerol 3-phosphate + Palmitoyl-CoA (n-C16:0CoA) => CoA + 1,2-dihexadecanoyl-sn-glycerol 3-phosphate in the cytosol. palmitoyl-1-acylglycerol-3-phosphate O-acyltransferase (EC 2.3.1.51), encoded by g.2647.peg.545.
- CTP + H+ + 1,2-dihexadecanoyl-sn-glycerol 3-phosphate => CDP-1,2-dihexadecanoylglycerol + Diphosphate in the cytosol. CDP-diacylglycerol synthetase (n-C16:0) (EC 2.7.7.41), encoded by g.2647.peg.3.
- CDP-1,2-dihexadecanoylglycerol + Glycerol 3-phosphate => CMP + H+ + Phosphatidylglycerophosphate (dihexadecanoyl, n-C16:0) in the cytosol. Phosphatidylglycerol synthase (n-C16:0) (EC 2.7.8.5), encoded by g.2647.peg.676.
- 1-hexadecanoyl-sn-glycerol 3-phosphate + Palmitoyl-ACP (n-C16:0ACP) => acyl carrier protein + 1,2-dihexadecanoyl-sn-glycerol 3-phosphate in the cytosol. 1-hexadecanoyl-sn-glycerol 3-phosphate O-acyltransferase (n-C16:0) (EC 2.3.1.51), encoded by g.2647.peg.545.
- Glycerol 3-phosphate + cis-hexadec-9-enoyl-[acyl-carrier protein] (n-C16:1) => 1-hexadec-9-enoyl-sn-glycerol 3-phosphate + acyl carrier protein in the cytosol. glycerol-3-phosphate acyltransferase (C16:1) (EC 2.3.1.15), encoded by g.2647.peg.620 and g.2647.peg.271.
- 1-hexadec-9-enoyl-sn-glycerol 3-phosphate + cis-hexadec-9-enoyl-[acyl-carrier protein] (n-C16:1) => acyl carrier protein + 1,2-dihexadec-9-enoyl-sn-glycerol 3-phosphate in the cytosol. 1-hexadec-7-enoyl-sn-glycerol 3-phosphate O-acyltransferase (n-C16:1) (EC 2.3.1.51), encoded by g.2647.peg.545.
- CTP + H+ + 1,2-dihexadec-9-enoyl-sn-glycerol 3-phosphate => CDP-1,2-dihexadec-9-enoylglycerol + Diphosphate in the cytosol. CDP-diacylglycerol synthetase (n-C16:1) (EC 2.7.7.41), encoded by g.2647.peg.3.
- CDP-1,2-dihexadec-9-enoylglycerol + Glycerol 3-phosphate => CMP + H+ + Phosphatidylglycerophosphate (dihexadec-9-enoyl, n-C16:1) in the cytosol. Phosphatidylglycerol synthase (n-C16:1) (EC 2.7.8.5), encoded by g.2647.peg.676.
- Glycerol 3-phosphate + Octadecanoyl-ACP (n-C18:0ACP) => 1-octadecanoyl-sn-glycerol 3-phosphate + acyl carrier protein in the cytosol. glycerol-3-phosphate acyltransferase (C18:0) (EC 2.3.1.15), encoded by g.2647.peg.620 and g.2647.peg.271.
- 1-octadecanoyl-sn-glycerol 3-phosphate + Stearoyl-CoA (n-C18:0CoA) => CoA + 1,2-dioctadecanoyl-sn-glycerol 3-phosphate in the cytosol. stearoyl-1-acylglycerol-3-phosphate O-acyltransferase (EC 2.3.1.51), encoded by g.2647.peg.545.
- CTP + H+ + 1,2-dioctadecanoyl-sn-glycerol 3-phosphate => CDP-1,2-dioctadecanoylglycerol + Diphosphate in the cytosol. CDP-diacylglycerol synthetase (n-C18:0) (EC 2.7.7.41), encoded by g.2647.peg.3.
- CDP-1,2-dioctadecanoylglycerol + Glycerol 3-phosphate => CMP + H+ + Phosphatidylglycerophosphate (dioctadecanoyl, n-C18:0) in the cytosol. Phosphatidylglycerol synthase (n-C18:0) (EC 2.7.8.5), encoded by g.2647.peg.676.
- H2O + Phosphatidylglycerophosphate (dioctadecanoyl, n-C18:0) => Phosphatidylglycerol (dioctadecanoyl, n-C18:0) + phosphate in the cytosol. phosphatidylglycerol phosphate phosphatase (n-C18:0) (EC 3.1.3.27), no gene assigned.
- CDP-1,2-dioctadecanoylglycerol + L-serine => CMP + H+ + phosphatidylserine (dioctadecanoyl, n-C18:0) in the cytosol. Phosphatidylserine syntase (n-C18:0) (EC 2.7.8.8), no gene assigned.
- H+ + phosphatidylserine (dioctadecanoyl, n-C18:0) => CO2 + phosphatidylethanolamine (dioctadecanoyl, n-C18:0) in the cytosol. Phosphatidylserine decarboxylase (n-C18:0) (EC 4.1.1.65), no gene assigned.
- 1-octadecanoyl-sn-glycerol 3-phosphate + Octadecanoyl-ACP (n-C18:0ACP) => acyl carrier protein + 1,2-dioctadecanoyl-sn-glycerol 3-phosphate in the cytosol. 1-octadecanoyl-sn-glycerol 3-phosphate O-acyltransferase (n-C18:0) (EC 2.3.1.51), encoded by g.2647.peg.545.
- Glycerol 3-phosphate + cis-octadec-11-enoyl-[acyl-carrier protein] (n-C18:1) => 1-octadec-11-enoyl-sn-glycerol 3-phosphate + acyl carrier protein in the cytosol. glycerol-3-phosphate acyltransferase (C18:1) (EC 2.3.1.15), encoded by g.2647.peg.271 and g.2647.peg.620.
- 1-octadec-11-enoyl-sn-glycerol 3-phosphate + cis-octadec-11-enoyl-[acyl-carrier protein] (n-C18:1) => acyl carrier protein + 1,2-dioctadec-11-enoyl-sn-glycerol 3-phosphate in the cytosol. 1-octadec-7-enoyl-sn-glycerol 3-phosphate O-acyltransferase (n-C18:1) (EC 2.3.1.51), encoded by g.2647.peg.545.
- CTP + H+ + 1,2-dioctadec-11-enoyl-sn-glycerol 3-phosphate => CDP-1,2-dioctadec-11-enoylglycerol + Diphosphate in the cytosol. CDP-diacylglycerol synthetase (n-C18:1) (EC 2.7.7.41), encoded by g.2647.peg.3.
- CDP-1,2-dioctadec-11-enoylglycerol + Glycerol 3-phosphate => CMP + H+ + Phosphatidylglycerophosphate (dioctadec-11-enoyl, n-C18:1) in the cytosol. Phosphatidylglycerol synthase (n-C18:1) (EC 2.7.8.5), encoded by g.2647.peg.676.
- fa4coa,Anteiso-C15:0 CoA Anteisopentadecanoyl-CoA + Glycerol 3-phosphate + H+ => 1-anteisopentadecanoyl-sn-glycerol 3-phosphate (12-methyl-tetradecanoyl, anteiso-C15) + CoA in the cytosol. anteisopentadecanoyl-glycerol-3-phosphate O-acyltransferase (EC 2.3.1.15), encoded by g.2647.peg.271 and g.2647.peg.620.
- 1-anteisopentadecanoyl-sn-glycerol 3-phosphate (12-methyl-tetradecanoyl, anteiso-C15) + fa4coa,Anteiso-C15:0 CoA Anteisopentadecanoyl-CoA => CoA + H+ + 1,2-dianteisopentadecanoyl-sn-glycerol 3-phosphate (12-methyl-tetradecanoyl, anteiso-C15) in the cytosol. anteisopentadecanoyl-1-acylglycerol-3-phosphate O-acyltransferase (EC 2.3.1.51), encoded by g.2647.peg.545.
- CTP + H+ + 1,2-dianteisopentadecanoyl-sn-glycerol 3-phosphate (12-methyl-tetradecanoyl, anteiso-C15) => CDP-1,2-dianteisopentadecanoylglycerol (12-methyl-tetradecanoyl, anteiso-C15) + Diphosphate in the cytosol. anteisopentadecanoyl-phosphatidate cytidylyltransferase (EC 2.7.7.41), encoded by g.2647.peg.3.
- CDP-1,2-dianteisopentadecanoylglycerol (12-methyl-tetradecanoyl, anteiso-C15) + Glycerol 3-phosphate => CMP + H+ + Phosphatidylglycerophosphate (12-methyl-tetradecanoyl, anteiso-C15) in the cytosol. anteisopentadecanoyl-CDPdiacylglycerolsn-glycerol-3-phosphate 3-phosphatidyltransferase (EC 2.7.8.5), encoded by g.2647.peg.676.
- Glycerol 3-phosphate + H+ + fa1coa,Iso-C14:0 CoA Isotetradecanoyl-CoA => 1-isotetradecanoyl-sn-glycerol 3-phosphate (12-methyl-tridecanoyl, iso-C14) + CoA in the cytosol. isotetradecanoyl-glycerol-3-phosphate O-acyltransferase (EC 2.3.1.15), encoded by g.2647.peg.271 and g.2647.peg.620.
- 1-isotetradecanoyl-sn-glycerol 3-phosphate (12-methyl-tridecanoyl, iso-C14) + fa1coa,Iso-C14:0 CoA Isotetradecanoyl-CoA => CoA + H+ + 1,2-diisotetradecanoyl-sn-glycerol 3-phosphate (12-methyl-tridecanoyl, iso-C14) in the cytosol. isotetradecanoyl-1-acylglycerol-3-phosphate O-acyltransferase (EC 2.3.1.51), encoded by g.2647.peg.545.
- CTP + H+ + 1,2-diisotetradecanoyl-sn-glycerol 3-phosphate (12-methyl-tridecanoyl, iso-C14) => CDP-1,2-diisotetradecanoylglycerol (12-methyl-tridecanoyl, iso-C14) + Diphosphate in the cytosol. isotetradecanoyl-phosphatidate cytidylyltransferase (EC 2.7.7.41), encoded by g.2647.peg.3.
- CDP-1,2-diisotetradecanoylglycerol (12-methyl-tridecanoyl, iso-C14) + Glycerol 3-phosphate => CMP + H+ + Phosphatidylglycerophosphate (12-methyltridecanoyl, iso-C14) in the cytosol. isotetradecanoyl-CDPdiacylglycerolsn-glycerol-3-phosphate 3-phosphatidyltransferase (EC 2.7.8.5), encoded by g.2647.peg.676.
- Glycerol 3-phosphate + H+ + fa3coa,Iso-C15:0 CoA Isopentadecanoyl-CoA => 1-isopentadecanoyl-sn-glycerol 3-phosphate (13-methyl-tetradecanoyl, iso-C15) + CoA in the cytosol. isopentadecanoyl-glycerol-3-phosphate O-acyltransferase (EC 2.3.1.15), encoded by g.2647.peg.271 and g.2647.peg.620.
- 1-isopentadecanoyl-sn-glycerol 3-phosphate (13-methyl-tetradecanoyl, iso-C15) + fa3coa,Iso-C15:0 CoA Isopentadecanoyl-CoA => CoA + H+ + 1,2-diisopentadecanoyl-sn-glycerol 3-phosphate (13-methyl-tetradecanoyl, iso-C15) in the cytosol. isopentadecanoyl-1-acylglycerol-3-phosphate O-acyltransferase (EC 2.3.1.51), encoded by g.2647.peg.545.
- CTP + H+ + 1,2-diisopentadecanoyl-sn-glycerol 3-phosphate (13-methyl-tetradecanoyl, iso-C15) => CDP-1,2-diisopentadecanoylglycerol (13-methyl-tetradecanoyl, iso-C15) + Diphosphate in the cytosol. isopentadecanoyl-phosphatidate cytidylyltransferase (EC 2.7.7.41), encoded by g.2647.peg.3.
- CDP-1,2-diisopentadecanoylglycerol (13-methyl-tetradecanoyl, iso-C15) + Glycerol 3-phosphate => CMP + H+ + Phosphatidylglycerophosphate (13-methyltetradecanoyl, iso-C15) in the cytosol. isopentadecanoyl-CDPdiacylglycerolsn-glycerol-3-phosphate 3-phosphatidyltransferase (EC 2.7.8.5), encoded by g.2647.peg.676.
- Glycerol 3-phosphate + H+ + fa6coa,Iso-C16:0 CoA Isohexadecanoyl-CoA => 1-isohexadecanoyl-sn-glycerol 3-phosphate (14-methyl-pentadecanoyl, iso-C16) + CoA in the cytosol. isohexadecanoyl-glycerol-3-phosphate O-acyltransferase (EC 2.3.1.15), encoded by g.2647.peg.620 and g.2647.peg.271.
- 1-isohexadecanoyl-sn-glycerol 3-phosphate (14-methyl-pentadecanoyl, iso-C16) + fa6coa,Iso-C16:0 CoA Isohexadecanoyl-CoA => CoA + H+ + 1,2-diisohexadecanoyl-sn-glycerol 3-phosphate (14-methyl-pentadecanoyl, iso-C16) in the cytosol. isohexadecanoyl-1-acylglycerol-3-phosphate O-acyltransferase (EC 2.3.1.51), encoded by g.2647.peg.545.
- CTP + H+ + 1,2-diisohexadecanoyl-sn-glycerol 3-phosphate (14-methyl-pentadecanoyl, iso-C16) => CDP-1,2-diisohexadecanoylglycerol (14-methyl-pentadecanoyl, iso-C16) + Diphosphate in the cytosol. isohexadecanoyl-phosphatidate cytidylyltransferase (EC 2.7.7.41), encoded by g.2647.peg.3.
- CDP-1,2-diisohexadecanoylglycerol (14-methyl-pentadecanoyl, iso-C16) + Glycerol 3-phosphate => CMP + H+ + Phosphatidylglycerophosphate (14-methylpentadecanoyl, iso-C16) in the cytosol. isohexadecanoyl-CDPdiacylglycerolsn-glycerol-3-phosphate 3-phosphatidyltransferase (EC 2.7.8.5), encoded by g.2647.peg.676.
- Glycerol 3-phosphate + NAD+ <=> Dihydroxyacetone phosphate + H+ + NADH in the cytosol. Glycerol-3-Phosphate Dehydrogenase (NAD) (EC 1.1.1.94), encoded by g.2647.peg.182 or g.2647.peg.182.
- Glycerol 3-phosphate + NADP+ => Dihydroxyacetone phosphate + H+ + NADPH in the cytosol. glycerol-3-phosphate dehydrogenase (NADP) (EC 1.1.1.94), encoded by g.2647.peg.182 or g.2647.peg.182.
- Acetoacetyl-ACP + CO2 + CoA => Acetyl-CoA + H+ + Malonyl-[acyl-carrier protein] in the cytosol. Malonyl-ACP synthase, no gene assigned.
- CTP + O-phosphonatoethanaminium(1-) + H+ => CDP-ethanolamine(1-) + Diphosphate in the cytosol. Phosphoethanolamine Cytidyltransferase (EC 2.7.7.14), encoded by g.2647.peg.423.

Subsystem: Glycerophospholipid metabolism